blankName (saracardoso/Metabolic_Models): Beta oxidation of odd-chain fatty acids (mitochondrial)
Organism: Homo sapiens
38 reactions and 12 genes.

reaction | equation | compartment | EC | gene rule | PMID
MAR03170 | FAD + heneicosanoyl-CoA -> (2E)-heneicosenoyl-CoA + FADH2 | mitochondria | 1.3.8.7, 1.3.8.8, 1.3.8.9, 1.3.99.- | ACADVL or ACADL or ACADM or ACAD9 | -
MAR03171 | (2E)-heneicosenoyl-CoA + H2O -> 3-hydroxyheneicosanoyl-CoA | mitochondria | 4.2.1.17 | HADHA and EHHADH and ECHS1 | -
MAR03172 | 3-hydroxyheneicosanoyl-CoA + NAD+ -> 3-oxoheneicosanoyl-CoA + H+ + NADH | mitochondria | 1.1.1.35, 1.1.1.211 | HSD17B10 and HADHA and HADH | -
MAR03173 | 3-oxoheneicosanoyl-CoA + CoA -> acetyl-CoA + nonadecanoyl-CoA | mitochondria | 2.3.1.16, 1.1.1.211 | HADHA and HADHB and ACAA2 | -
MAR03174 | FAD + nonadecanoyl-CoA -> (2E)-nonadecenoyl-CoA + FADH2 | mitochondria | 1.3.8.7, 1.3.8.8, 1.3.8.9, 1.3.99.- | ACADVL or ACADL or ACADM or ACAD9 | -
MAR03175 | (2E)-nonadecenoyl-CoA + H2O -> 3-hydroxynonadecanoyl-CoA | mitochondria | 4.2.1.17 | HADHA and EHHADH and ECHS1 | -
MAR03176 | 3-hydroxynonadecanoyl-CoA + NAD+ -> 3-oxononadecanoyl-CoA + H+ + NADH | mitochondria | 1.1.1.35, 1.1.1.211 | HSD17B10 and HADHA and HADH | -
MAR03177 | 3-oxononadecanoyl-CoA + CoA -> acetyl-CoA + heptadecanoyl-CoA | mitochondria | 2.3.1.16, 1.1.1.211 | HADHA and HADHB and ACAA2 | -
MAR03178 | FAD + heptadecanoyl-CoA -> (2E)-heptadecenoyl-CoA + FADH2 | mitochondria | 1.3.8.7, 1.3.8.8, 1.3.8.9, 1.3.99.- | ACADVL or ACADL or ACADM or ACAD9 | -
MAR03179 | (2E)-heptadecenoyl-CoA + H2O -> 3-hydroxyheptadecanoyl-CoA | mitochondria | 4.2.1.17 | HADHA and EHHADH and ECHS1 | -
MAR03180 | 3-hydroxyheptadecanoyl-CoA + NAD+ -> 3-oxoheptadecanoyl-CoA + H+ + NADH | mitochondria | 1.1.1.35, 1.1.1.211 | HSD17B10 and HADHA and HADH | -
MAR03181 | 3-oxoheptadecanoyl-CoA + CoA -> acetyl-CoA + pentadecanoyl-CoA | mitochondria | 2.3.1.16, 1.1.1.211 | HADHA and HADHB and ACAA2 | -
MAR03182 | FAD + pentadecanoyl-CoA -> (2E)-pentadecenoyl-CoA + FADH2 | mitochondria | 1.3.8.7, 1.3.8.8, 1.3.8.9, 1.3.99.- | ACADVL or ACADL or ACADM or ACAD9 | -
MAR03183 | (2E)-pentadecenoyl-CoA + H2O -> 3-hydroxypentadecanoyl-CoA | mitochondria | 4.2.1.17 | HADHA and EHHADH and ECHS1 | -
MAR03184 | 3-hydroxypentadecanoyl-CoA + NAD+ -> 3-oxopentadecanoyl-CoA + H+ + NADH | mitochondria | 1.1.1.35, 1.1.1.211 | HSD17B10 and HADHA and HADH | -
MAR03185 | 3-oxopentadecanoyl-CoA + CoA -> acetyl-CoA + tridecanoyl-CoA | mitochondria | 2.3.1.16, 1.1.1.211 | HADHA and HADHB and ACAA2 | -
MAR03186 | FAD + tridecanoyl-CoA -> (2E)-tridecenoyl-CoA + FADH2 | mitochondria | 1.3.8.7, 1.3.8.8, 1.3.8.9, 1.3.99.- | ACADVL or ACADL or ACADM or ACAD9 | -
MAR03187 | (2E)-tridecenoyl-CoA + H2O -> 3-hydroxytridecanoyl-CoA | mitochondria | 4.2.1.17 | HADHA and EHHADH and ECHS1 | -
MAR03188 | 3-hydroxytridecanoyl-CoA + NAD+ -> 3-oxotridecanoyl-CoA + H+ + NADH | mitochondria | 1.1.1.35, 1.1.1.211 | HSD17B10 and HADHA and HADH | -
MAR03189 | 3-oxotridecanoyl-CoA + CoA -> acetyl-CoA + undecanoyl-CoA | mitochondria | 2.3.1.16, 1.1.1.211 | HADHA and HADHB and ACAA2 | -
MAR03190 | FAD + undecanoyl-CoA -> (2E)-undecenoyl-CoA + FADH2 | mitochondria | 1.3.8.7, 1.3.99.- | ACADM or ACAD9 | -
MAR03191 | (2E)-undecenoyl-CoA + H2O -> 3-hydroxyundecanoyl-CoA | mitochondria | 4.2.1.17 | HADHA and EHHADH and ECHS1 | -
MAR03192 | 3-hydroxyundecanoyl-CoA + NAD+ -> 3-oxoundecanoyl-CoA + H+ + NADH | mitochondria | 1.1.1.35, 1.1.1.211 | HSD17B10 and HADHA and HADH | -
MAR03193 | 3-oxoundecanoyl-CoA + CoA -> acetyl-CoA + nonanoyl-CoA | mitochondria | 2.3.1.16, 1.1.1.211 | HADHA and HADHB and ACAA2 | -
MAR03194 | FAD + nonanoyl-CoA -> (2E)-nonenoyl-CoA + FADH2 | mitochondria | 1.3.8.7, 1.3.99.- | ACADM or ACAD9 | -
MAR03195 | (2E)-nonenoyl-CoA + H2O -> 3-hydroxynonanoyl-CoA | mitochondria | 4.2.1.17 | HADHA and EHHADH and ECHS1 | -
MAR03196 | 3-hydroxynonanoyl-CoA + NAD+ -> 3-oxononanoyl-CoA + H+ + NADH | mitochondria | 1.1.1.35, 1.1.1.211 | HSD17B10 and HADHA and HADH | -
MAR03197 | 3-oxononanoyl-CoA + CoA -> acetyl-CoA + heptanoyl-CoA | mitochondria | 2.3.1.16, 1.1.1.211 | HADHA and HADHB and ACAA2 | -
MAR03198 | FAD + heptanoyl-CoA -> (2E)-heptenoyl-CoA + FADH2 | mitochondria | 1.3.8.7, 1.3.99.- | ACADM or ACAD9 | -
MAR03199 | (2E)-heptenoyl-CoA + H2O -> 3-hydroxyheptanoyl-CoA | mitochondria | 4.2.1.17 | HADHA and EHHADH and ECHS1 | -
MAR03200 | 3-hydroxyheptanoyl-CoA + NAD+ -> 3-oxoheptanoyl-CoA + H+ + NADH | mitochondria | 1.1.1.35, 1.1.1.211 | HSD17B10 and HADHA and HADH | -
MAR03201 | 3-oxoheptanoyl-CoA + CoA -> acetyl-CoA + pentanoyl-CoA | mitochondria | 2.3.1.16, 1.1.1.211 | HADHA and HADHB and ACAA2 | -
MAR03202 | FAD + pentanoyl-CoA -> (2E)-pentenoyl-CoA + FADH2 | mitochondria | 1.3.8.5 | ACADSB | -
MAR03203 | (2E)-pentenoyl-CoA + H2O -> 3-hydroxypentanoyl-CoA | mitochondria | 4.2.1.17 | HADHA and EHHADH and ECHS1 | -
MAR03204 | 3-hydroxypentanoyl-CoA + NAD+ -> 3-oxopentanoyl-CoA + H+ + NADH | mitochondria | 1.1.1.35, 1.1.1.211 | HSD17B10 and HADHA and HADH | -
MAR03205 | 3-oxopentanoyl-CoA + CoA -> acetyl-CoA + propanoyl-CoA | mitochondria | 2.3.1.16, 1.1.1.211 | HADHA and HADHB and ACAA2 | -
MAR03396 | (10Z)-heptadecenoyl-CoA + 7 CoA + 6 FAD + 7 H2O + 7 NAD+ -> 7 acetyl-CoA + 6 FADH2 + 7 H+ + 7 NADH + propanoyl-CoA | mitochondria | - | - | -
MAR03397 | 9-heptadecenoyl-CoA + 7 CoA + 6 FAD + 7 H2O + 7 NAD+ -> 7 acetyl-CoA + 6 FADH2 + 7 H+ + 7 NADH + propanoyl-CoA | mitochondria | - | - | -

Genes: ACADVL, ACADL, ACADM, ACAD9, HADHA, EHHADH, ECHS1, HSD17B10, HADH, HADHB, ACAA2, ACADSB